Beta-alanine metabolism in Staphylococcus aureus subsp aureus Mu3
Subsystem of AGORA2 Staphylococcus aureus subsp aureus Mu3, a genome-scale metabolic model of Staphylococcus aureus subsp aureus Mu3, version 2.01. It holds 4 reactions and 3 genes.

1. Aminobutyraldehyde Dehydrogenase (ABUTD), EC 1.2.1.-, 1.2.1.19, 1.2.1.3
   4-Aminobutanal + H2O + NAD+ => 4-Aminobutanoate + 2 H+ + NADH  (cytosol)
   Genes: SAHV_RS10390 or SAHV_RS11470

2. 4-Aminobutyraldehyde:nad[c]+ oxidoreductase (ABUTR), EC 1.2.1.3
   4-Aminobutanal + H2O + NADP+ <=> 4-Aminobutanoate + 2 H+ + NADPH  (cytosol)
   Genes: SAHV_RS10390 or SAHV_RS11470

3. Aspartate 1-Decarboxylase (ASP1DC), EC 4.1.1.11, 4.1.1.15
   L-aspartate + H+ => beta-alanine + CO2  (cytosol)
   Genes: 418127.6.2647.peg

4. Beta-Aminopropion Aldehyde:NAD+ Oxidoreductase (BAMPPALDOX)
   beta-Aminopropion aldehyde + H2O + NAD+ => beta-alanine + 2 H+ + NADH  (cytosol)
   Genes: SAHV_RS11470 or SAHV_RS10390